COA-PWY, PANTOSYN-PWY in an organism or community that the file does not name
Subsystem of Generated from BioCyc Pathway/Genome Database (eriwitt/SBMLComp), a genome-scale metabolic model of an organism or community that the file does not name. It holds 4 reactions and 4 genes.
The model file names no subsystems; reactions are grouped by the subsystem or pathway that their identifiers have in BiGG, VMH, KEGG or MetaCyc, so a group may be only a fragment of its pathway.

1. phosphopantothenate-cysteine ligase, EC 6.3.2.5
   (R)-4'-phosphopantothenate + L-cysteine + CTP => H+ + (R)-4'-phosphopantothenoyl-L-cysteine + diphosphate + CMP  (CCO-CYTOSOL)
   Genes: Sfum_0467

2. N-[(R)-4'-Phosphopantothenoyl]-L-cysteine carboxy-lyase, EC 4.1.1.36
   H+ + (R)-4'-phosphopantothenoyl-L-cysteine => 4'-phosphopantetheine + CO2  (CCO-CYTOSOL)
   Genes: Sfum_0467

3. ATP:pantetheine-4'-phosphate adenylyltransferase, EC 2.7.7.3
   H+ + 4'-phosphopantetheine + ATP => 3'-dephospho-CoA + diphosphate  (CCO-CYTOSOL)
   Genes: (Sfum_3034) or (Sfum_2992)

4. ATP:dephospho-CoA 3'-phosphotransferase, EC 2.7.1.24
   3'-dephospho-CoA + ATP => H+ + coenzyme A + ADP  (CCO-CYTOSOL)
   Genes: Sfum_0161